A KEGG organism pathway
Organism: Serratia sp. FS14 (Prokaryotes > Bacteria > Enterobacteria > Serratia)
Projected from a reference pathway through KEGG orthologs, so not all of it need apply to this organism.

## Interactions and regulation (reference wiring, genes placed by orthology)
  L085_08015 [qseC] activates L085_08010 [qseB], L085_22400 [kdpE] and L085_09855 [glrR] by phosphorylation.
  L085_09855 [glrR] indirectly represses expression of L085_21900 [fusK] and L085_21895 [fusR].
  L085_08010 [qseB] induces expression of L085_13880 [flhD] and L085_13885 [flhC].
  L085_08010 [qseB] represses expression of L085_21900 [fusK] and L085_21895 [fusR].
  L085_09845 [glrK] activates L085_09855 [glrR] by phosphorylation.
  L085_00100 [luxS] is linked to R-THMF (relation type not given).
  L085_21900 [fusK] activates L085_21895 [fusR] by phosphorylation.
  L085_01595 [expR]/L085_03690 [expR] induces expression of L085_01595 [expR]/L085_03690 [expR].
  L085_01595 [expR]/L085_03690 [expR] represses expression of L085_01595 [expR]/L085_03690 [expR] and rcsA/L085_10625 [rcsA].
  L085_03655 [rpfF] is linked to L085_03650 [gmr] via cis-2-Dodecenoic acid.
  L085_02925 [crp] induces expression of L085_06095 [zur].

## Genes
  L085_00100: S-ribosylhomocysteinase [K07173; EC 4.4.1.21]
  L085_13570: hypothetical protein [K10915; EC 2.3.-.-]
  hfq (L085_02220): RNA-binding protein Hfq [K03666]
  L085_15415: anthranilate synthase component I [K01657; EC 4.1.3.27]
  L085_15410: anthranilate synthase component II [K01658; EC 4.1.3.27]
  L085_00040: phospho-2-dehydro-3-deoxyheptonate aldolase [K01626; EC 2.5.1.54]
  L085_13470: phospho-2-dehydro-3-deoxyheptonate aldolase [K01626; EC 2.5.1.54]
  L085_17760: phospho-2-dehydro-3-deoxyheptonate aldolase [K01626; EC 2.5.1.54]
  L085_22185: 3-deoxy-D-arabino-heptulosonate-7-phosphate synthase, phenylalanine repressible [K01626; EC 2.5.1.54]
  L085_08015: sensor protein QseC [K07645; EC 2.7.13.3]
  L085_08010: quorum sensing DNA-binding response regulator in two-component regulatory system with QseC [K07666]
  L085_09845: sensory histidine kinase GlrK [K07711; EC 2.7.13.3]
  L085_09855: response regulator GlrR [K07715]
  L085_13880: transcriptional activator FlhD [K02403]
  L085_13885: transcriptional activator FlhC [K02402]
  L085_22400: DNA-binding transcriptional activator KdpE [K07667]
  L085_21900: hypothetical protein [K20263; EC 2.7.13.3]
  L085_21895: hypothetical protein [K20264]
  L085_21655: autoinducer-2 (AI-2) kinase [K11216; EC 2.7.1.189]
  L085_21650: autoinducer-2 (AI-2) modifying protein LsrG [K11530; EC 5.3.1.32]
  L085_12450: LuxR family transcriptional regulator [K18098]
  L085_05940: extracellular solute-binding protein [K02055]
  L085_09880: spermidine/putrescine ABC transporter solute-binding protein [K02055]
  L085_05955: ABC transporter [K02053]
  L085_09895: ABC transporter permease [K02053]
  L085_05950: ABC transporter [K02054]
  L085_09890: spermidine/putrescine ABC transporter permease I [K02054]
  L085_05960: ABC transporter-like protein [K02052]
  L085_09885: spermidine/putrescine ABC transporter ATPase [K02052]
  L085_05520: leucine ABC transporter subunit substrate-binding protein LivK [K01999]
  L085_12345: ABC-type branched-chain amino acid transport system, periplasmic component [K01999]
  L085_16020: extracellular ligand-binding receptor [K01999]
  L085_05525: branched-chain amino acid transporter permease subunit LivH [K01997]
  L085_12350: ABC transporter [K01997]
  L085_16040: ABC transporter [K01997]
  livM (L085_05530): leucine/isoleucine/valine transporter permease subunit [K01998]
  L085_12355: hypothetical protein [K01998]
  L085_16035: ABC transporter [K01998]
  livG (L085_05535): leucine/isoleucine/valine transporter ATP-binding subunit [K01995]
  L085_12360: ABC transporter-like protein [K01995]
  L085_16030: ABC transporter-like protein [K01995]
  livF (L085_05540): leucine/isoleucine/valine transporter ATP-binding subunit [K01996]
  L085_12365: ABC transporter-like protein [K01996]
  L085_16025: ABC transporter-like protein [K01996]
  L085_01595: transcriptional activator protein [K19734]
  L085_03690: LuxR family transcriptional regulator [K19734]
  L085_10625: hypothetical protein [K07781]
  rcsA (L085_13245): colanic acid capsular biosynthesis activation protein A [K07781]
  L085_03655: enoyl-CoA hydratase [K13816]
  L085_03650: RNase II stability modulator [K14051; EC 3.1.4.52]
  L085_00590: AMP-dependent synthetase and ligase [K01897; EC 6.2.1.3]
  L085_14955: long-chain-fatty-acid--CoA ligase [K01897; EC 6.2.1.3]
  L085_16390: AMP-dependent synthetase and ligase [K01897; EC 6.2.1.3]
  L085_02925: DNA-binding transcriptional dual regulator Crp [K10914]
  L085_06095: zinc uptake transcriptional repressor [K09823]
  ribA (L085_15480): GTP cyclohydrolase II [K01497; EC 3.5.4.25]
  ribD (L085_23475): bifunctional diaminohydroxyphosphoribosylaminopyrimidine deaminase/5-amino-6-(5-phosphoribosylamino)uracil reductase [K11752; EC 3.5.4.26, 1.1.1.193]
  L085_12675: hypothetical protein [K09936]
  L085_19680: drug efflux secretion protein [K18306]
  L085_19675: multidrug efflux RND transporter [K18307]
  L085_08775: NodT family RND efflux system outer membrane lipoprotein [K18139]
  L085_09370: outer membrane factor of efflux pump [K18139]
  L085_16375: copper/silver efflux system, outer membrane component [K18139]
  L085_19430: RND efflux system outer membrane lipoprotein [K18139]
  L085_15235: oligopeptide ABC transporter substrate-binding protein OppA1 [K15580]
  L085_15240: oligopeptide ABC transporter substrate-binding protein OppA [K15580]
  L085_15700: murein tripeptide ABC transporter periplasmic substrate-binding protein [K15580]
  L085_16135: ABC transporter periplasmic protein [K15580]
  oppB (L085_15245): oligopeptide transporter permease [K15581]
  L085_15250: oligopeptide ABC transporter permease OppC [K15582]
  oppD (L085_15255): oligopeptide transporter ATP-binding component [K15583]
  L085_15260: oligopeptide ABC transporter ATP-binding protein OppF [K10823]
  L085_01650: ABC transporter periplasmic protein [K02035]
  L085_12565: ABC transporter periplasmic protein [K02035]
  L085_14235: ABC transporter periplasmic protein [K02035]
  L085_14260: ABC transporter periplasmic protein [K02035]
  L085_14450: oligopeptide ABC transport system oligopeptide-binding component [K02035]
  L085_12570: ABC transporter [K02033]
  L085_14240: ABC transporter [K02033]
  L085_14455: peptide ABC transporter permease [K02033]
  L085_12575: ABC transporter [K02034]
  L085_14245: D-ala-D-ala transporter subunit [K02034]
  L085_14460: putative oligopeptide ABC transporter, permease protein AppC [K02034]
  L085_12580: ABC transporter-like protein [K02031]
  L085_14250: ABC transporter-like protein [K02031]
  L085_14465: oligopeptide/dipeptide ABC transporter ATPase [K02031]
  L085_14255: ABC transporter-like protein [K02032]
  L085_14470: oligopeptide/dipeptide ABC transporter ATPase [K02032]
  L085_04575: membrane protein insertase [K03217]
  secE (L085_05745): preprotein translocase subunit SecE [K03073]
  secG (L085_01945): preprotein translocase subunit SecG [K03075]
  secY (L085_02665): preprotein translocase subunit SecY [K03076]
  L085_23500: preprotein translocase subunit YajC [K03210]
  L085_00475: preprotein translocase subunit SecA [K03070; EC 7.4.2.8]
  L085_05485: signal recognition particle-docking protein FtsY [K03110]
  L085_04020: preprotein translocase subunit SecB [K03071]
  L085_00085: signal recognition particle protein [K03106; EC 3.6.5.4]
  L085_07240: phospholipase C [K01114; EC 3.1.4.3]

Name of this pathway: Quorum sensing - Serratia sp. FS14
KEGG pathway serf02024
Class: Cellular Processes > Cellular community - prokaryotes
